ecMouseGEM (ecModels, model): Serotonin and melatonin biosynthesis
Organism: an organism that the file does not name
102 reactions and 52 genes.

1. (arm) (arm_MA-R04537)
   O2 + tetrahydrobiopterin + tryptophan → pmet_MA-R04537  (cytosol)
   Genes: Tph1 or Tph2

2. (No1) (MA-R04537No1)
   pmet_MA-R04537 + 4.1275e-05 prot_P17532 → 4alpha-hydroxytetrahydrobiopterin + 5-hydroxy-L-tryptophan  (cytosol)
   Genes: Tph1

3. (No1) (MA-R04545No1)
   5-hydroxy-L-tryptophan + H+ + 0.00041459 prot_O88533 → CO2 + serotonin  (cytosol)
   Genes: Ddc

4. (reversible) (MA-R04554_REV)
   formaldehyde + serotonin → 6-hydroxy-1,2,3,4-tetrahydro-beta-carboline + H2O  (cytosol)

5. MA-R04554
   6-hydroxy-1,2,3,4-tetrahydro-beta-carboline + H2O → formaldehyde + serotonin  (cytosol)

6. (No1) (MA-R04546No1)
   acetyl-CoA + serotonin + 1.0725e-05 prot_O88816 → CoA + H+ + N-acetyl-serotonin  (cytosol)
   Genes: Aanat

7. (No1) (MA-R04547No1)
   N-acetyl-serotonin + SAM + 0.011574 prot_D3KU66 → H+ + melatonin + SAH  (cytosol)
   Genes: Asmt

8. MA-R04552
   hydroxide + melatonin → melatonin radical  (cytosol)

9. (reversible) (MA-R04552_REV)
   melatonin radical → hydroxide + melatonin  (cytosol)

10. (reversible) (MA-R04553_REV)
   hydroxide + melatonin radical → cyclic-3-hydroxymelatonin + H2O  (cytosol)

11. MA-R04553
   cyclic-3-hydroxymelatonin + H2O → hydroxide + melatonin radical  (cytosol)

12. (reversible) (arm) (arm_MA-R04548_REV)
   hydroxide + melatonin → pmet_MA-R04548_REV  (cytosol)
   Genes: Cyp1a1 or Cyp1a2 or Cyp1b1

13. (reversible) (No1) (MA-R04548_REVNo1)
   2.9551e-10 prot_P00184 + pmet_MA-R04548_REV → 6-hydroxymelatonin + H+  (cytosol)
   Genes: Cyp1a1

14. (arm) (arm_MA-R04548)
   6-hydroxymelatonin + H+ → pmet_MA-R04548  (cytosol)
   Genes: Cyp1a1 or Cyp1a2 or Cyp1b1

15. (No1) (MA-R04548No1)
   2.9551e-10 prot_P00184 + pmet_MA-R04548 → hydroxide + melatonin  (cytosol)
   Genes: Cyp1a1

16. (arm) (arm_MA-R04550)
   melatonin + O2 → pmet_MA-R04550  (cytosol)
   Genes: Ido1 or Ido2

17. (No1) (MA-R04550No1)
   9.5785e-05 prot_P28776 + pmet_MA-R04550 → formyl-N-acetyl-5-methoxykynurenamine  (cytosol)
   Genes: Ido1

18. MA-R04551
   2 formyl-N-acetyl-5-methoxykynurenamine + H2O2 → CO2 + formate + H+ + 2 N-acetyl-5-methoxykynuramine  (cytosol)

19. (No2) (MA-R04550No2)
   2.0276e-05 prot_Q8R0V5 + pmet_MA-R04550 → formyl-N-acetyl-5-methoxykynurenamine  (cytosol)
   Genes: Ido2

20. (No2) (MA-R04548No2)
   2.9551e-10 prot_P00186 + pmet_MA-R04548 → hydroxide + melatonin  (cytosol)
   Genes: Cyp1a2

21. (No3) (MA-R04548No3)
   2.9551e-10 prot_Q64429 + pmet_MA-R04548 → hydroxide + melatonin  (cytosol)
   Genes: Cyp1b1

22. (reversible) (arm) (arm_MA-R04549_REV)
   6-hydroxymelatonin + sulfite → pmet_MA-R04549_REV  (cytosol)
   Genes: Chst10 or Chst2 or Chst4 or Chst5 or Chst7 or Chst8 or Chst9 or Gal3st2 or Gal3st2c or Gal3st3 or Gal3st4 or Hs2st1 or Hs6st1 or Hs6st2 or Hs6st3 or Ndst1 or Ndst2 or Ndst3 or Ndst4 or Sult1a1 or Sult1b1 or Sult1c1 or Sult1c2 or Sult4a1 or Ust

23. (reversible) (No1) (MA-R04549_REVNo1)
   0.00013889 prot_Q6PGK7 + pmet_MA-R04549_REV → 6-hydroxymelatonin-sulfate + H+  (cytosol)
   Genes: Chst10

24. (arm) (arm_MA-R04549)
   6-hydroxymelatonin-sulfate + H+ → pmet_MA-R04549  (cytosol)
   Genes: Chst10 or Chst2 or Chst4 or Chst5 or Chst7 or Chst8 or Chst9 or Gal3st2 or Gal3st2c or Gal3st3 or Gal3st4 or Hs2st1 or Hs6st1 or Hs6st2 or Hs6st3 or Ndst1 or Ndst2 or Ndst3 or Ndst4 or Sult1a1 or Sult1b1 or Sult1c1 or Sult1c2 or Sult4a1 or Ust

25. (No1) (MA-R04549No1)
   0.00013889 prot_Q6PGK7 + pmet_MA-R04549 → 6-hydroxymelatonin + sulfite  (cytosol)
   Genes: Chst10

26. (No2) (MA-R04549No2)
   0.00013889 prot_Q80WV3 + pmet_MA-R04549 → 6-hydroxymelatonin + sulfite  (cytosol)
   Genes: Chst2

27. (No3) (MA-R04549No3)
   0.00013889 prot_Q9R1I1 + pmet_MA-R04549 → 6-hydroxymelatonin + sulfite  (cytosol)
   Genes: Chst4

28. (No4) (MA-R04549No4)
   0.00013889 prot_Q9QUP4 + pmet_MA-R04549 → 6-hydroxymelatonin + sulfite  (cytosol)
   Genes: Chst5

29. (No5) (MA-R04549No5)
   0.00013889 prot_Q9EP78 + pmet_MA-R04549 → 6-hydroxymelatonin + sulfite  (cytosol)
   Genes: Chst7

30. (No6) (MA-R04549No6)
   0.00013889 prot_Q8BQ86 + pmet_MA-R04549 → 6-hydroxymelatonin + sulfite  (cytosol)
   Genes: Chst8

31. (No7) (MA-R04549No7)
   0.00013889 prot_Q76EC5 + pmet_MA-R04549 → 6-hydroxymelatonin + sulfite  (cytosol)
   Genes: Chst9

32. (No8) (MA-R04549No8)
   0.00013889 prot_Q6XQH0 + pmet_MA-R04549 → 6-hydroxymelatonin + sulfite  (cytosol)
   Genes: Gal3st2

33. (No9) (MA-R04549No9)
   0.00013889 prot_P61315 + pmet_MA-R04549 → 6-hydroxymelatonin + sulfite  (cytosol)
   Genes: Gal3st3

34. (No10) (MA-R04549No10)
   0.00013889 prot_Q8R3H7 + pmet_MA-R04549 → 6-hydroxymelatonin + sulfite  (cytosol)

35. (No11) (MA-R04549No11)
   0.00013889 prot_Q9QYK5 + pmet_MA-R04549 → 6-hydroxymelatonin + sulfite  (cytosol)
   Genes: Hs2st1

36. (No12) (MA-R04549No12)
   0.00013889 prot_Q80UW0 + pmet_MA-R04549 → 6-hydroxymelatonin + sulfite  (cytosol)
   Genes: Hs6st1

37. (No13) (MA-R04549No13)
   0.00013889 prot_Q9QYK4 + pmet_MA-R04549 → 6-hydroxymelatonin + sulfite  (cytosol)
   Genes: Hs6st2

38. (No14) (MA-R04549No14)
   0.00013889 prot_Q3UHN9 + pmet_MA-R04549 → 6-hydroxymelatonin + sulfite  (cytosol)
   Genes: Hs6st3

39. (No15) (MA-R04549No15)
   0.00013889 prot_P52850 + pmet_MA-R04549 → 6-hydroxymelatonin + sulfite  (cytosol)
   Genes: Ndst1

40. (No16) (MA-R04549No16)
   0.00013889 prot_Q9EQH7 + pmet_MA-R04549 → 6-hydroxymelatonin + sulfite  (cytosol)
   Genes: Ndst2

41. (No17) (MA-R04549No17)
   0.00013889 prot_Q9EQW8 + pmet_MA-R04549 → 6-hydroxymelatonin + sulfite  (cytosol)
   Genes: Ndst3

42. (No18) (MA-R04549No18)
   0.00013889 prot_P52840 + pmet_MA-R04549 → 6-hydroxymelatonin + sulfite  (cytosol)
   Genes: Ndst4

43. (No19) (MA-R04549No19)
   0.00013889 prot_Q9QWG7 + pmet_MA-R04549 → 6-hydroxymelatonin + sulfite  (cytosol)
   Genes: Sult1a1

44. (No20) (MA-R04549No20)
   0.00013889 prot_Q9D939 + pmet_MA-R04549 → 6-hydroxymelatonin + sulfite  (cytosol)
   Genes: Sult1b1

45. (No21) (MA-R04549No21)
   0.00013889 prot_P63046 + pmet_MA-R04549 → 6-hydroxymelatonin + sulfite  (cytosol)
   Genes: Sult1c1

46. (No22) (MA-R04549No22)
   0.00013889 prot_Q8BUB6 + pmet_MA-R04549 → 6-hydroxymelatonin + sulfite  (cytosol)
   Genes: Sult1c2

47. (reversible) (No2) (MA-R04549_REVNo2)
   0.00013889 prot_Q80WV3 + pmet_MA-R04549_REV → 6-hydroxymelatonin-sulfate + H+  (cytosol)
   Genes: Chst2

48. (reversible) (No3) (MA-R04549_REVNo3)
   0.00013889 prot_Q9R1I1 + pmet_MA-R04549_REV → 6-hydroxymelatonin-sulfate + H+  (cytosol)
   Genes: Chst4

49. (reversible) (No4) (MA-R04549_REVNo4)
   0.00013889 prot_Q9QUP4 + pmet_MA-R04549_REV → 6-hydroxymelatonin-sulfate + H+  (cytosol)
   Genes: Chst5

50. (reversible) (No5) (MA-R04549_REVNo5)
   0.00013889 prot_Q9EP78 + pmet_MA-R04549_REV → 6-hydroxymelatonin-sulfate + H+  (cytosol)
   Genes: Chst7

51. (reversible) (No6) (MA-R04549_REVNo6)
   0.00013889 prot_Q8BQ86 + pmet_MA-R04549_REV → 6-hydroxymelatonin-sulfate + H+  (cytosol)
   Genes: Chst8

52. (reversible) (No7) (MA-R04549_REVNo7)
   0.00013889 prot_Q76EC5 + pmet_MA-R04549_REV → 6-hydroxymelatonin-sulfate + H+  (cytosol)
   Genes: Chst9

53. (reversible) (No8) (MA-R04549_REVNo8)
   0.00013889 prot_Q6XQH0 + pmet_MA-R04549_REV → 6-hydroxymelatonin-sulfate + H+  (cytosol)
   Genes: Gal3st2

54. (reversible) (No9) (MA-R04549_REVNo9)
   0.00013889 prot_P61315 + pmet_MA-R04549_REV → 6-hydroxymelatonin-sulfate + H+  (cytosol)
   Genes: Gal3st3

55. (reversible) (No10) (MA-R04549_REVNo10)
   0.00013889 prot_Q8R3H7 + pmet_MA-R04549_REV → 6-hydroxymelatonin-sulfate + H+  (cytosol)

56. (reversible) (No11) (MA-R04549_REVNo11)
   0.00013889 prot_Q9QYK5 + pmet_MA-R04549_REV → 6-hydroxymelatonin-sulfate + H+  (cytosol)
   Genes: Hs2st1

57. (reversible) (No12) (MA-R04549_REVNo12)
   0.00013889 prot_Q80UW0 + pmet_MA-R04549_REV → 6-hydroxymelatonin-sulfate + H+  (cytosol)
   Genes: Hs6st1

58. (reversible) (No13) (MA-R04549_REVNo13)
   0.00013889 prot_Q9QYK4 + pmet_MA-R04549_REV → 6-hydroxymelatonin-sulfate + H+  (cytosol)
   Genes: Hs6st2

59. (reversible) (No14) (MA-R04549_REVNo14)
   0.00013889 prot_Q3UHN9 + pmet_MA-R04549_REV → 6-hydroxymelatonin-sulfate + H+  (cytosol)
   Genes: Hs6st3

60. (reversible) (No15) (MA-R04549_REVNo15)
   0.00013889 prot_P52850 + pmet_MA-R04549_REV → 6-hydroxymelatonin-sulfate + H+  (cytosol)
   Genes: Ndst1

61. (reversible) (No16) (MA-R04549_REVNo16)
   0.00013889 prot_Q9EQH7 + pmet_MA-R04549_REV → 6-hydroxymelatonin-sulfate + H+  (cytosol)
   Genes: Ndst2

62. (reversible) (No17) (MA-R04549_REVNo17)
   0.00013889 prot_Q9EQW8 + pmet_MA-R04549_REV → 6-hydroxymelatonin-sulfate + H+  (cytosol)
   Genes: Ndst3

63. (reversible) (No18) (MA-R04549_REVNo18)
   0.00013889 prot_P52840 + pmet_MA-R04549_REV → 6-hydroxymelatonin-sulfate + H+  (cytosol)
   Genes: Ndst4

64. (reversible) (No19) (MA-R04549_REVNo19)
   0.00013889 prot_Q9QWG7 + pmet_MA-R04549_REV → 6-hydroxymelatonin-sulfate + H+  (cytosol)
   Genes: Sult1a1

65. (reversible) (No20) (MA-R04549_REVNo20)
   0.00013889 prot_Q9D939 + pmet_MA-R04549_REV → 6-hydroxymelatonin-sulfate + H+  (cytosol)
   Genes: Sult1b1

66. (reversible) (No21) (MA-R04549_REVNo21)
   0.00013889 prot_P63046 + pmet_MA-R04549_REV → 6-hydroxymelatonin-sulfate + H+  (cytosol)
   Genes: Sult1c1

67. (reversible) (No22) (MA-R04549_REVNo22)
   0.00013889 prot_Q8BUB6 + pmet_MA-R04549_REV → 6-hydroxymelatonin-sulfate + H+  (cytosol)
   Genes: Sult1c2

68. (reversible) (No2) (MA-R04548_REVNo2)
   2.9551e-10 prot_P00186 + pmet_MA-R04548_REV → 6-hydroxymelatonin + H+  (cytosol)
   Genes: Cyp1a2

69. (reversible) (No3) (MA-R04548_REVNo3)
   2.9551e-10 prot_Q64429 + pmet_MA-R04548_REV → 6-hydroxymelatonin + H+  (cytosol)
   Genes: Cyp1b1

70. (No1) (MA-R04555No1)
   SAM + serotonin + 7.5689e-05 prot_P40936 → H+ + N-methylserotonin + SAH  (cytosol)
   Genes: Inmt

71. (No1) (MA-R04556No1)
   N-methylserotonin + SAM + 7.5689e-05 prot_P40936 → bufotenine + 2 H+ + SAH  (cytosol)
   Genes: Inmt

72. (reversible) (No1) (MA-R04556_REVNo1)
   bufotenine + 2 H+ + SAH + 7.5689e-05 prot_P40936 → N-methylserotonin + SAM  (cytosol)
   Genes: Inmt

73. (arm) (arm_MA-R04557)
   O2 + serotonin → pmet_MA-R04557  (cytosol)
   Genes: Ido1 or Ido2

74. (No1) (MA-R04557No1)
   9.5785e-05 prot_P28776 + pmet_MA-R04557 → formyl-5-hydroxykynurenamine  (cytosol)
   Genes: Ido1

75. (No2) (MA-R04557No2)
   2.0276e-05 prot_Q8R0V5 + pmet_MA-R04557 → formyl-5-hydroxykynurenamine  (cytosol)
   Genes: Ido2

76. (arm) (arm_MA-R04558)
   H2O + O2 + serotonin → pmet_MA-R04558  (cytosol)
   Genes: Maoa or Maob

77. (No1) (MA-R04558No1)
   1.4934e-05 prot_Q64133 + pmet_MA-R04558 → 5-hydroxyindoleacetaldehyde + H+ + H2O2 + NH3  (cytosol)
   Genes: Maoa

78. (arm) (arm_MA-R04559)
   5-hydroxyindoleacetaldehyde + H2O + NAD+ → pmet_MA-R04559  (cytosol)
   Genes: Aldh1b1 or Aldh2 or Aldh3a2 or Aldh7a1 or Aldh9a1

79. (No1) (MA-R04559No1)
   7.9365e-05 prot_Q9CZS1 + pmet_MA-R04559 → 5-hydroxyindoleacetate + 2 H+ + NADH  (cytosol)
   Genes: Aldh1b1

80. (No1) (MA-R04564No1)
   5-hydroxyindoleacetate + SAM + 0.011574 prot_D3KU66 → 5-methoxyindoleacetate + H+ + SAH  (cytosol)
   Genes: Asmt

81. (No2) (MA-R04559No2)
   7.9365e-05 prot_P47738 + pmet_MA-R04559 → 5-hydroxyindoleacetate + 2 H+ + NADH  (cytosol)
   Genes: Aldh2

82. (No3) (MA-R04559No3)
   7.9365e-05 prot_P47740 + pmet_MA-R04559 → 5-hydroxyindoleacetate + 2 H+ + NADH  (cytosol)
   Genes: Aldh3a2

83. (No4) (MA-R04559No4)
   7.9365e-05 prot_Q9DBF1 + pmet_MA-R04559 → 5-hydroxyindoleacetate + 2 H+ + NADH  (cytosol)
   Genes: Aldh7a1

84. (No5) (MA-R04559No5)
   7.9365e-05 prot_Q9JLJ2 + pmet_MA-R04559 → 5-hydroxyindoleacetate + 2 H+ + NADH  (cytosol)
   Genes: Aldh9a1

85. (No1) (MA-R04560No1)
   5-hydroxyindoleacetaldehyde + H2O + O2 + 1.3029e-05 prot_O54754 → 5-hydroxyindoleacetate + H+ + H2O2  (cytosol)
   Genes: Aox1

86. (arm) (arm_MA-R04561)
   5-hydroxyindoleacetaldehyde + H+ + NADPH → pmet_MA-R04561  (cytosol)
   Genes: Adh1 or Adh4 or Adh5 or Adh6b or Adh7 or Adhfe1

87. (No1) (MA-R04561No1)
   1.292e-06 prot_P00329 + pmet_MA-R04561 → 5-hydroxytryptophol + NADP+  (cytosol)
   Genes: Adh1

88. (arm) (arm_MA-R04563)
   5-hydroxytryptophol + SAM → pmet_MA-R04563  (cytosol)
   Genes: Comt or Tomt

89. (No1) (MA-R04563No1)
   0.00028058 prot_O88587 + pmet_MA-R04563 → 5-methoxytryptophol + H+ + SAH  (cytosol)
   Genes: Comt

90. (No2) (MA-R04563No2)
   0.00028058 prot_A1Y9I9 + pmet_MA-R04563 → 5-methoxytryptophol + H+ + SAH  (cytosol)
   Genes: Tomt

91. (reversible) (arm) (arm_MA-R04561_REV)
   5-hydroxytryptophol + NADP+ → pmet_MA-R04561_REV  (cytosol)
   Genes: Adh1 or Adh4 or Adh5 or Adh6b or Adh7 or Adhfe1

92. (reversible) (No1) (MA-R04561_REVNo1)
   1.292e-06 prot_P00329 + pmet_MA-R04561_REV → 5-hydroxyindoleacetaldehyde + H+ + NADPH  (cytosol)
   Genes: Adh1

93. (reversible) (No2) (MA-R04561_REVNo2)
   0.013889 prot_Q9QYY9 + pmet_MA-R04561_REV → 5-hydroxyindoleacetaldehyde + H+ + NADPH  (cytosol)
   Genes: Adh4

94. (reversible) (No3) (MA-R04561_REVNo3)
   1.292e-06 prot_P28474 + pmet_MA-R04561_REV → 5-hydroxyindoleacetaldehyde + H+ + NADPH  (cytosol)
   Genes: Adh5

95. (reversible) (No4) (MA-R04561_REVNo4)
   1.292e-06 prot_Q64437 + pmet_MA-R04561_REV → 5-hydroxyindoleacetaldehyde + H+ + NADPH  (cytosol)
   Genes: Adh7

96. (reversible) (No5) (MA-R04561_REVNo5)
   1.8519e-05 prot_Q8R0N6 + pmet_MA-R04561_REV → 5-hydroxyindoleacetaldehyde + H+ + NADPH  (cytosol)
   Genes: Adhfe1

97. (No2) (MA-R04561No2)
   0.013889 prot_Q9QYY9 + pmet_MA-R04561 → 5-hydroxytryptophol + NADP+  (cytosol)
   Genes: Adh4

98. (No3) (MA-R04561No3)
   1.292e-06 prot_P28474 + pmet_MA-R04561 → 5-hydroxytryptophol + NADP+  (cytosol)
   Genes: Adh5

99. (No4) (MA-R04561No4)
   1.292e-06 prot_Q64437 + pmet_MA-R04561 → 5-hydroxytryptophol + NADP+  (cytosol)
   Genes: Adh7

100. (No5) (MA-R04561No5)
   8.1699e-06 prot_Q8R0N6 + pmet_MA-R04561 → 5-hydroxytryptophol + NADP+  (cytosol)
   Genes: Adhfe1

101. (No2) (MA-R04558No2)
   1.4934e-05 prot_Q8BW75 + pmet_MA-R04558 → 5-hydroxyindoleacetaldehyde + H+ + H2O2 + NH3  (cytosol)
   Genes: Maob

102. (No2) (MA-R04537No2)
   pmet_MA-R04537 + 4.1275e-05 prot_Q8CGV2 → 4alpha-hydroxytetrahydrobiopterin + 5-hydroxy-L-tryptophan  (cytosol)
   Genes: Tph2

Genes: Tph1, Tph2, Ddc, Aanat, Asmt, Cyp1a1, Cyp1a2, Cyp1b1, Chst10, Chst2, Chst4, Chst5, Chst7, Chst8, Chst9, Gal3st2, Gal3st2c, Gal3st3, Gal3st4, Hs2st1, Hs6st1, Hs6st2, Hs6st3, Ndst1, Ndst2, Ndst3, Ndst4, Sult1a1, Sult1b1, Sult1c1, Sult1c2, Sult4a1, Ust, Ido1, Ido2, Inmt, Maoa, Maob, Aldh1b1, Aldh2, Aldh3a2, Aldh7a1, Aldh9a1, Aox1, Adh1, Adh4, Adh5, Adh6b, Adh7, Adhfe1, Comt, Tomt